Model Exported from COBRA Toolbox (pwendering/COMMIT): Reactions with no subsystem (part 7 of 8)
Organism: an organism or community that the file does not name
1791 reactions and 842 genes.

1359. MNXR104066_c
   UDP + Reduced thioredoxin -> Oxidized thioredoxin + H2O + DUDP  (cytosol)
   Genes: Soil810|Soil810.peg.2729 or Soil810|Soil810.peg.2907 or Soil810|Soil810.peg.3489

1360. MNXR104815_c
   Hydrogen peroxide + Reduced thioredoxin -> Oxidized thioredoxin + 2 H2O  (cytosol)
   Genes: Soil810|Soil810.peg.1850 or Soil810|Soil810.peg.2761 or (Soil810|Soil810.peg.2729 and Soil810|Soil810.peg.2761) or (Soil810|Soil810.peg.2761 and Soil810|Soil810.peg.3489)

1361. MNXR95901_c
   Adenosine 5'-phosphosulfate + Reduced thioredoxin -> H+ + Sulfite + AMP + Oxidized thioredoxin  (cytosol)
   Genes: Soil810|Soil810.peg.3639 and Soil810|Soil810.peg.3639

1362. MNXR102376_c
   3'-Phosphoadenylyl sulfate + Reduced thioredoxin -> H+ + Sulfite + Oxidized thioredoxin + Adenosine 3',5'-bisphosphate  (cytosol)
   Genes: Soil810|Soil810.peg.3639 and Soil810|Soil810.peg.3639

1363. MNXR96088_c
   H2O + O2 + L-Aspartate -> Ammonium + Hydrogen peroxide + Oxaloacetate  (cytosol)
   Genes: Soil810|Soil810.peg.487

1364. MNXR96094_c
   O2 + L-Aspartate -> H+ + Hydrogen peroxide + Iminoaspartate  (cytosol)
   Genes: Soil810|Soil810.peg.487

1365. MNXR96085_c
   ATP + L-Aspartate -> 4-Phospho-L-aspartate + ADP  (cytosol)
   Genes: Soil810|Soil810.peg.278

1366. MNXR96039_c
   H+ + 4-Phospho-L-aspartate + NADPH -> L-Aspartate 4-semialdehyde + NADP+ + Phosphate  (cytosol)
   Genes: Soil810|Soil810.peg.441

1367. MNXR103121_c
   Prephenate + NAD+ -> NADH + CO2 + 3-(4-Hydroxyphenyl)pyruvate  (cytosol)
   Genes: Soil810|Soil810.peg.1589 or Soil810|Soil810.peg.2241

1368. MNXR138717_c
   H+ + Prephenate -> CO2 + H2O + Phenylpyruvate  (cytosol)
   Genes: Soil810|Soil810.peg.4460

1369. MNXR100446_c
   Hydrogen peroxide + 2 Reduced glutathione -> Oxidized glutathione + 2 H2O  (cytosol)
   Genes: Soil810|Soil810.peg.2189

1370. MNXR101793_c
   Oxidized glutathione + 2 Mycothiol (reduced) <-> 2 Reduced glutathione + Mycothiol (oxidized - dimer)  (cytosol)
   Genes: Soil810|Soil810.peg.1359

1371. MNXR101792_c
   NADP+ + 2 Mycothiol (reduced) <-> H+ + NADPH + Mycothiol (oxidized - dimer)  (cytosol)
   Genes: Soil810|Soil810.peg.1359

1372. MNXR100136_c
   H2O + Reduced glutathione -> Cys-Gly + L-Glutamate  (cytosol)
   Genes: Soil810|Soil810.peg.2889

1373. MNXR95828_c
   H2O + Cys-Gly -> Glycine + L-Cysteine  (cytosol)
   Genes: Soil810|Soil810.peg.1022 or Soil810|Soil810.peg.1481 or Soil810|Soil810.peg.1978 or Soil810|Soil810.peg.2820

1374. MNXR100441_c
   Adenosine 5'-phosphosulfate + 2 Reduced glutathione -> 2 H+ + 3 Sulfite + AMP + Oxidized glutathione  (cytosol)
   Genes: Soil810|Soil810.peg.3639

1375. MNXR100098_c
   H+ + Oxidized glutathione + NADPH -> NADP+ + 2 Reduced glutathione  (cytosol)
   Genes: Soil810|Soil810.peg.1715 or Soil810|Soil810.peg.1975

1376. MNXR100097_c
   2 Reduced glutathione + NAD+ <-> H+ + NADH + Oxidized glutathione  (cytosol)
   Genes: Soil810|Soil810.peg.1715 or Soil810|Soil810.peg.1975

1377. MNXR109081_c
   NADP+ + Dodecanoyl ACP <-> H+ + Trans-Dodec-2-enoyl-[acyl-carrier protein] + NADPH  (cytosol)
   Genes: Soil810|Soil810.peg.3931 or Soil810|Soil810.peg.685 or Soil810|Soil810.peg.2382

1378. MNXR109080_c
   2 H+ + NADH + Trans-Dodec-2-enoyl-[acyl-carrier protein] -> Dodecanoyl ACP + NAD+  (cytosol)
   Genes: Soil810|Soil810.peg.2382

1379. R12300_c
   CoA + ATP + malonate <-> Diphosphate + AMP + Malonyl-CoA  (cytosol)
   Genes: Soil810|Soil810.peg.1487 or Soil810|Soil810.peg.4312

1380. MNXR97357_c
   H2O + 2,3-dehydroadipyl-CoA <-> (3S)-3-Hydroxyadipyl-CoA  (cytosol)
   Genes: Soil810|Soil810.peg.2104

1381. MNXR100555_c
   (3S)-3-Hydroxyadipyl-CoA + NAD+ <-> H+ + NADH + 3-Oxoadipyl-CoA  (cytosol)
   Genes: Soil810|Soil810.peg.100

1382. MNXR110666_c
   (3S)-3-Hydroxyadipyl-CoA <-> H2O + trans-2,3-dehydroadipyl-coA  (cytosol)
   Genes: Soil810|Soil810.peg.1448 or Soil810|Soil810.peg.2104 or Soil810|Soil810.peg.738 or Soil810|Soil810.peg.1474 or Soil810|Soil810.peg.2655 or Soil810|Soil810.peg.1246 or Soil810|Soil810.peg.3794 or Soil810|Soil810.peg.2398

1383. MNXR103402_c
   L-Threonine + NAD+ -> H+ + NADH + L-2-Amino-3-oxobutanoate  (cytosol)
   Genes: Soil810|Soil810.peg.4132

1384. MNXR100313_c_2
   L-2-Amino-3-oxobutanoate + CoA -> Acetyl-CoA + Glycine  (cytosol)
   Genes: Soil810|Soil810.peg.4122

1385. MNXR114203_c
   Tabtoxin + H2O <-> L-Threonine + Tabtoxinine-beta-lactam  (cytosol)
   Genes: Soil810|Soil810.peg.480

1386. MNXR114204_c
   L-Threonine + Tabtoxinine-beta-lactam + ATP <-> Tabtoxin + ADP + Phosphate  (cytosol)
   Genes: Soil810|Soil810.peg.480

1387. MNXR118754_c
   H+ + Sulfur + NAD(P)H -> NAD(P)+ + hydrogen sulfide  (cytosol)
   Genes: Soil810|Soil810.peg.3172

1388. MNXR104823_c
   H2O + Thiamin monophosphate -> thiamine + Phosphate  (cytosol)
   Genes: Soil810|Soil810.peg.1334

1389. MNXR104886_c
   ATP + thiamine -> H+ + AMP + Thiamine diphosphate  (cytosol)
   Genes: Soil810|Soil810.peg.2613

1390. MNXR96708_c
   Chorismate -> Prephenate  (cytosol)
   Genes: Soil810|Soil810.peg.1589

1391. MNXR100784_c
   Chorismate <-> Isochorismate  (cytosol)
   Genes: Soil810|Soil810.peg.567

1392. MNXR107900_c
   (S)-3-aminobutanoyl-CoA -> 2 Ammonium + Crotonoyl-CoA  (cytosol)
   Genes: Soil810|Soil810.peg.2293

1393. MNXR99089_c
   H2O + Myristoyl-ACP (n-C14:0ACP) -> H+ + Tetradecanoate (n-C14:0) + Acyl carrier protein  (cytosol)
   Genes: Soil810|Soil810.peg.1077

1394. MNXR99398_c
   3 H+ + Malonyl-[acyl-carrier protein] + 2 NADPH + Myristoyl-ACP (n-C14:0ACP) -> CO2 + H2O + Palmitoyl-ACP (n-C16:0ACP) + 2 NADP+ + Acyl carrier protein  (cytosol)
   Genes: Soil810|Soil810.peg.1283 or (Soil810|Soil810.peg.1283 and Soil810|Soil810.peg.1532)

1395. MNXR99097_c
   H2O + Palmitoyl-ACP (n-C16:0ACP) -> H+ + Hexadecanoate (n-C16:0) + Acyl carrier protein  (cytosol)
   Genes: Soil810|Soil810.peg.1077

1396. MNXR99404_c
   3 H+ + Malonyl-[acyl-carrier protein] + Palmitoyl-ACP (n-C16:0ACP) + 2 NADPH -> CO2 + H2O + Octadecanoyl-ACP (n-C18:0ACP) + 2 NADP+ + Acyl carrier protein  (cytosol)
   Genes: Soil810|Soil810.peg.1283 or (Soil810|Soil810.peg.1283 and Soil810|Soil810.peg.1532)

1397. MNXR99419_c
   2 H+ + Malonyl-[acyl-carrier protein] + Palmitoyl-ACP (n-C16:0ACP) + NADPH -> CO2 + H2O + NADP+ + Cis-octadec-11-enoyl-[acyl-carrier protein] (n-C18:1) + Acyl carrier protein  (cytosol)
   Genes: Soil810|Soil810.peg.1283 or (Soil810|Soil810.peg.1283 and Soil810|Soil810.peg.1532)

1398. MNXR100927_c
   2 H+ + Malonyl-[acyl-carrier protein] + Palmitoyl-ACP (n-C16:0ACP) + NADPH -> CO2 + NADP+ + (R)-3-Hydroxyoctadecanoyl-[acyl-carrier protein] + Acyl carrier protein  (cytosol)
   Genes: Soil810|Soil810.peg.1283 or (Soil810|Soil810.peg.1283 and Soil810|Soil810.peg.1532)

1399. MNXR99418_c
   2 H+ + Malonyl-[acyl-carrier protein] + NADPH + Myristoyl-ACP (n-C14:0ACP) -> CO2 + H2O + NADP+ + Cis-hexadec-9-enoyl-[acyl-carrier protein] (n-C16:1) + Acyl carrier protein  (cytosol)
   Genes: Soil810|Soil810.peg.1283 or (Soil810|Soil810.peg.1283 and Soil810|Soil810.peg.1532)

1400. MNXR99103_c
   H2O + Cis-hexadec-9-enoyl-[acyl-carrier protein] (n-C16:1) -> H+ + Acyl carrier protein + Hexadecenoate (n-C16:1)  (cytosol)
   Genes: Soil810|Soil810.peg.1077

1401. MNXR100926_c
   2 H+ + Malonyl-[acyl-carrier protein] + NADPH + Myristoyl-ACP (n-C14:0ACP) -> CO2 + R-3-hydroxypalmitoyl-[acyl-carrier protein] + NADP+ + Acyl carrier protein  (cytosol)
   Genes: Soil810|Soil810.peg.1283 or (Soil810|Soil810.peg.1283 and Soil810|Soil810.peg.1532)

1402. MNXR99417_c
   2 H+ + Malonyl-[acyl-carrier protein] + NADPH + Dodecanoyl-ACP (n-C12:0ACP) -> CO2 + Cis-tetradec-7-enoyl-[acyl-carrier protein] (n-C14:1) + H2O + NADP+ + Acyl carrier protein  (cytosol)
   Genes: Soil810|Soil810.peg.1283 or (Soil810|Soil810.peg.1283 and Soil810|Soil810.peg.1532)

1403. MNXR99093_c
   Cis-tetradec-7-enoyl-[acyl-carrier protein] (n-C14:1) + H2O -> H+ + Tetradecenoate (n-C14:1) + Acyl carrier protein  (cytosol)
   Genes: Soil810|Soil810.peg.1077

1404. MNXR96380_c
   17 H+ + Acetoacetyl-ACP + 5 Malonyl-[acyl-carrier protein] + 12 NADPH -> 5 CO2 + 6 H2O + 12 NADP+ + Myristoyl-ACP (n-C14:0ACP) + 5 Acyl carrier protein  (cytosol)
   Genes: Soil810|Soil810.peg.2206 or (Soil810|Soil810.peg.1841 and Soil810|Soil810.peg.2206)

1405. MNXR96381_c
   16 H+ + Acetoacetyl-ACP + 5 Malonyl-[acyl-carrier protein] + 11 NADPH -> 5 CO2 + Cis-tetradec-7-enoyl-[acyl-carrier protein] (n-C14:1) + 6 H2O + 11 NADP+ + 5 Acyl carrier protein  (cytosol)
   Genes: Soil810|Soil810.peg.2206

1406. MNXR96386_c
   20 H+ + Acetoacetyl-ACP + 6 Malonyl-[acyl-carrier protein] + 14 NADPH -> 6 CO2 + 7 H2O + Palmitoyl-ACP (n-C16:0ACP) + 14 NADP+ + 6 Acyl carrier protein  (cytosol)
   Genes: Soil810|Soil810.peg.2206 or (Soil810|Soil810.peg.1841 and Soil810|Soil810.peg.2206)

1407. MNXR96391_c
   19 H+ + Acetoacetyl-ACP + 6 Malonyl-[acyl-carrier protein] + 13 NADPH -> 6 CO2 + 7 H2O + 13 NADP+ + Cis-hexadec-9-enoyl-[acyl-carrier protein] (n-C16:1) + 6 Acyl carrier protein  (cytosol)
   Genes: Soil810|Soil810.peg.2206

1408. MNXR96398_c
   22 H+ + Acetoacetyl-ACP + 7 Malonyl-[acyl-carrier protein] + 15 NADPH -> 7 CO2 + 8 H2O + 15 NADP+ + Cis-octadec-11-enoyl-[acyl-carrier protein] (n-C18:1) + 7 Acyl carrier protein  (cytosol)
   Genes: Soil810|Soil810.peg.1841 and Soil810|Soil810.peg.2206

1409. MNXR101327_c
   H+ + Malonyl-[acyl-carrier protein] -> Acetyl-ACP + CO2  (cytosol)
   Genes: Soil810|Soil810.peg.1671 or Soil810|Soil810.peg.1841

1410. MNXR109248_c
   H+ + Malonyl-[acyl-carrier protein] + Hexanoyl ACP -> CO2 + 3-Oxooctanoyl-[acyl-carrier protein] + Acyl carrier protein  (cytosol)
   Genes: Soil810|Soil810.peg.1671 or (Soil810|Soil810.peg.1843 and Soil810|Soil810.peg.1841)

1411. MNXR109245_c
   H+ + Malonyl-[acyl-carrier protein] + Butyryl ACP -> CO2 + 3-Oxohexanoyl-[acyl-carrier protein] + Acyl carrier protein  (cytosol)
   Genes: Soil810|Soil810.peg.1843 or Soil810|Soil810.peg.1841

1412. MNXR109254_c
   H+ + Decanoyl ACP + Malonyl-[acyl-carrier protein] -> CO2 + 3-Oxododecanoyl-[acyl-carrier protein] + Acyl carrier protein  (cytosol)
   Genes: Soil810|Soil810.peg.1843 or Soil810|Soil810.peg.1841

1413. MNXR109257_c
   H+ + Malonyl-[acyl-carrier protein] + Myristoyl ACP -> CO2 + 3-Oxohexadecanoyl-[acyl-carrier protein] + Acyl carrier protein  (cytosol)
   Genes: Soil810|Soil810.peg.1843 or Soil810|Soil810.peg.1841

1414. MNXR95247_c
   N-Acetyl-D-glucosamine <-> N-Acetyl-D-mannosamine  (cytosol)
   Genes: Soil810|Soil810.peg.1065

1415. MNXR100634_c
   3-Hydroxy-2-methylpropanoate + NAD+ <-> H+ + NADH + 3 Oxo 2 methylpropanoate  (cytosol)
   Genes: Soil810|Soil810.peg.2104 or Soil810|Soil810.peg.100 or Soil810|Soil810.peg.939

1416. MNXR114956_c
   CoA + H2O + 3 Oxo 2 methylpropanoate + NAD+ -> H+ + NADH + Bicarbonate + Propanoyl-CoA  (cytosol)
   Genes: Soil810|Soil810.peg.2333 or Soil810|Soil810.peg.4506

1417. MNXR95308_c
   H+ + NADH + Trans-Hex-2-enoyl-CoA -> Hexanoyl-CoA (n-C6:0CoA) + NAD+  (cytosol)
   Genes: Soil810|Soil810.peg.2679 or Soil810|Soil810.peg.940

1418. MNXR95303_c
   Hexanoyl-CoA (n-C6:0CoA) + FAD <-> FADH2 + Trans-Hex-2-enoyl-CoA  (cytosol)
   Genes: Soil810|Soil810.peg.1270 or Soil810|Soil810.peg.130 or Soil810|Soil810.peg.131 or Soil810|Soil810.peg.149 or Soil810|Soil810.peg.2119 or Soil810|Soil810.peg.3928 or Soil810|Soil810.peg.940

1419. MNXR117632_c
   H+ + NADH + Trans-Hex-2-enoyl-CoA -> Hexanoyl CoA + NAD+  (cytosol)
   Genes: Soil810|Soil810.peg.131

1420. MNXR99139_c
   Hexanoyl-CoA (n-C6:0CoA) + H2O -> H+ + CoA + Hexanoate (n-C6:0)  (cytosol)
   Genes: Soil810|Soil810.peg.2804

1421. MNXR134246_c
   H2O + Cystathionine -> Ammonium + 2-Oxobutanoate + L-Cysteine  (cytosol)
   Genes: Soil810|Soil810.peg.4369

1422. MNXR100906_c
   (S)-2-Acetolactate <-> 2 Oxo 3 hydroxyisovalerate  (cytosol)
   Genes: Soil810|Soil810.peg.1519

1423. MNXR107914_c
   ALCTT <-> 2 Oxo 3 hydroxyisovalerate  (cytosol)
   Genes: Soil810|Soil810.peg.1519

1424. MNXR134439_c
   NADP+ + 2 3 Dihydroxy isovalerate <-> H+ + 2 Oxo 3 hydroxyisovalerate + NADPH  (cytosol)
   Genes: Soil810|Soil810.peg.1519

1425. MNXR100904_c
   (R)-2,3-Dihydroxy-3-methylbutanoate + NADP+ <-> H+ + 2 Oxo 3 hydroxyisovalerate + NADPH  (cytosol)
   Genes: Soil810|Soil810.peg.1519

1426. MNXR101876_c
   H+ + NADH + 2-Demethylmenaquinone 8 -> 2-Demethylmenaquinol 8 + NAD+  (cytosol)
   Genes: Soil810|Soil810.peg.1622 or (Soil810|Soil810.peg.1622 and Soil810|Soil810.peg.4320) or (Soil810|Soil810.peg.570 and Soil810|Soil810.peg.571 and Soil810|Soil810.peg.572 and Soil810|Soil810.peg.573 and Soil810|Soil810.peg.574 and Soil810|Soil810.peg.575 and Soil810|Soil810.peg.577 and Soil810|Soil810.peg.578 and Soil810|Soil810.peg.579 and Soil810|Soil810.peg.580 and Soil810|Soil810.peg.581 and Soil810|Soil810.peg.582 and Soil810|Soil810.peg.583)

1427. MNXR101448_c
   NADH + 2-C-methyl-D-erythritol 2,4-cyclodiphosphate -> H2O + 1-hydroxy-2-methyl-2-(E)-butenyl 4-diphosphate + NAD+  (cytosol)
   Genes: Soil810|Soil810.peg.1658

1428. MNXR105162_c
   Uridine + ATP -> H+ + ADP + UMP  (cytosol)
   Genes: Soil810|Soil810.peg.2624 or Soil810|Soil810.peg.303

1429. MNXR105163_c
   Uridine + GTP -> H+ + GDP + UMP  (cytosol)
   Genes: Soil810|Soil810.peg.2624 or Soil810|Soil810.peg.303

1430. MNXR139535_c
   H2O + Farnesyl diphosphate + Heme <-> H+ + Diphosphate + hemeO  (cytosol)
   Genes: Soil810|Soil810.peg.2433

1431. MNXR115959_c
   H2O + Protoheme + Farnesyl diphosphate -> Diphosphate + hemeO  (cytosol)
   Genes: Soil810|Soil810.peg.2433

1432. MNXR102314_c
   H+ + O2 + Phenylacetyl-CoA + NADPH -> Ring 1,2-epoxyphenylacetyl-CoA + H2O + NADP+  (cytosol)
   Genes: (Soil810|Soil810.peg.1728 and Soil810|Soil810.peg.1729 and Soil810|Soil810.peg.1730 and Soil810|Soil810.peg.1731) or (Soil810|Soil810.peg.1727 and Soil810|Soil810.peg.1728 and Soil810|Soil810.peg.1729 and Soil810|Soil810.peg.1730 and Soil810|Soil810.peg.1731)

1433. MNXR103993_c
   Ring 1,2-epoxyphenylacetyl-CoA <-> 2-oxepin-2(3H)-ylideneacetyl-CoA  (cytosol)
   Genes: Soil810|Soil810.peg.1246

1434. MNXR102240_c
   2 H2O + 2-oxepin-2(3H)-ylideneacetyl-CoA + NADP+ -> 2 H+ + 3-oxo-5,6-dehydrosuberyl-CoA + NADPH  (cytosol)
   Genes: Soil810|Soil810.peg.1275

1435. MNXR102241_c
   CoA + 3-oxo-5,6-dehydrosuberyl-CoA -> Acetyl-CoA + 2,3-dehydroadipyl-CoA  (cytosol)
   Genes: Soil810|Soil810.peg.1246 and Soil810|Soil810.peg.712

1436. MNXR113241_c
   CoA + 2 3-oxo-5,6-dehydrosuberyl-CoA -> Acetyl-CoA + trans-2,3-dehydroadipyl-coA  (cytosol)
   Genes: Soil810|Soil810.peg.712 or Soil810|Soil810.peg.1279 or Soil810|Soil810.peg.2105

1437. MNXR113239_c
   2 2-(1,2-epoxy-1,2-dihydrophenyl)acetyl-CoA <-> 2 2-oxepin-2(3H)-ylideneacetyl-CoA  (cytosol)
   Genes: Soil810|Soil810.peg.1246

1438. MNXR113240_c
   H+ + O2 + Phenylacetyl-CoA + NADPH -> H2O + 2-(1,2-epoxy-1,2-dihydrophenyl)acetyl-CoA + NADP+  (cytosol)
   Genes: Soil810|Soil810.peg.1727

1439. MNXR123141_c
   H+ + Isovaleryl-CoA + an oxidized electron-transfer flavoprotein -> Dimethylacryloyl CoA + a reduced electron-transfer flavoprotein  (cytosol)
   Genes: Soil810|Soil810.peg.2119 or Soil810|Soil810.peg.2645

1440. MNXR95318_c
   FADH2 + Dimethylacryloyl CoA -> H+ + FAD + Isovaleryl-CoA  (cytosol)
   Genes: Soil810|Soil810.peg.2645

1441. MNXR142034_c
   NAD+ + 3 Isopropylmalate <-> H+ + NADH + 3-Carboxy-4-methyl-2-oxopentanoate  (cytosol)
   Genes: Soil810|Soil810.peg.314 or Soil810|Soil810.peg.1523

1442. MNXR113436_c
   NAD+ + 3-Carboxy-2-hydroxy-4-methylpentanoate -> NADH + CO2 + 4-Methyl-2-oxopentanoate  (cytosol)
   Genes: Soil810|Soil810.peg.1523

1443. MNXR106681_c
   (-)-Ureidoglycolate -> Urea + Glyoxylate  (cytosol)
   Genes: Soil810|Soil810.peg.1548

1444. MNXR124092_c
   Urea + CO2 + H2O + ATP -> 2 H+ + Allophanate + ADP + Phosphate  (cytosol)
   Genes: Soil810|Soil810.peg.2636 or Soil810|Soil810.peg.2726 or Soil810|Soil810.peg.3800

1445. MNXR95786_c
   3 H+ + Allophanate + H2O -> 2 CO2 + 2 Ammonium  (cytosol)
   Genes: Soil810|Soil810.peg.3636

1446. MNXR138793_c
   S-Ribosyl-L-homocysteine + H2O -> D-Ribose + L-Homocysteine  (cytosol)

1447. MNXR142014_c
   CoA + O-Succinylbenzoate + ATP -> H+ + Diphosphate + AMP + Succinylbenzoyl CoA  (cytosol)
   Genes: Soil810|Soil810.peg.558

1448. MNXR142018_c
   Succinylbenzoyl CoA -> CoA + 1,4-Dihydroxy-2-naphthoate  (cytosol)
   Genes: Soil810|Soil810.peg.561

1449. MNXR105340_c
   NADP+ + Isocitrate <-> H+ + Oxalosuccinate + NADPH  (cytosol)
   Genes: Soil810|Soil810.peg.424

1450. MNXR105305_c
   H+ + Oxalosuccinate -> CO2 + 2-Oxoglutarate  (cytosol)
   Genes: Soil810|Soil810.peg.424

1451. MNXR123084_c
   D-threo-isocitrate + NADP+ <-> H+ + Oxalosuccinate + NADPH  (cytosol)
   Genes: Soil810|Soil810.peg.424

1452. MNXR95387_c
   Isocitrate <-> H2O + cis Aconitate  (cytosol)
   Genes: Soil810|Soil810.peg.2082

1453. MNXR95386_c
   Citrate <-> H2O + cis Aconitate  (cytosol)
   Genes: Soil810|Soil810.peg.2082

1454. MNXR115664_c
   H2O + cis Aconitate <-> D-threo-isocitrate  (cytosol)
   Genes: Soil810|Soil810.peg.2082

1455. MNXR118496_c
   Citrate <-> D-threo-isocitrate  (cytosol)
   Genes: Soil810|Soil810.peg.2082

1456. MNXR115984_c
   D-threo-isocitrate + NAD+ -> NADH + CO2 + 2-Oxoglutarate  (cytosol)
   Genes: Soil810|Soil810.peg.314 or Soil810|Soil810.peg.1523

1457. MNXR96731_c
   Citrate -> Acetate + Oxaloacetate  (cytosol)
   Genes: Soil810|Soil810.peg.1259 or Soil810|Soil810.peg.1260

1458. MNXR97891_c
   H2O + Trans-Tetradec-2-enoyl-CoA -> (S)-3-Hydroxytetradecanoyl-CoA  (cytosol)
   Genes: Soil810|Soil810.peg.1448 or Soil810|Soil810.peg.2104 or Soil810|Soil810.peg.738 or Soil810|Soil810.peg.1474 or Soil810|Soil810.peg.2655 or Soil810|Soil810.peg.1246 or Soil810|Soil810.peg.3794 or Soil810|Soil810.peg.2398

1459. MNXR100547_c_2
   (S)-3-Hydroxytetradecanoyl-CoA + NAD+ -> H+ + NADH + 3-Oxotetradecanoyl-CoA  (cytosol)
   Genes: Soil810|Soil810.peg.2104 or Soil810|Soil810.peg.939

1460. MNXR109250_c
   NADP+ + 2 Octanoyl ACP <-> H+ + Trans-Oct-2-enoyl-[acyl-carrier protein] + NADPH  (cytosol)
   Genes: Soil810|Soil810.peg.3931 or Soil810|Soil810.peg.685 or Soil810|Soil810.peg.2382

1461. MNXR109246_c
   H+ + NADH + Trans-Hex-2-enoyl-[acyl-carrier protein] -> Hexanoyl ACP + NAD+  (cytosol)
   Genes: Soil810|Soil810.peg.2382

1462. MNXR109247_c
   Hexanoyl ACP + NADP+ <-> H+ + Trans-Hex-2-enoyl-[acyl-carrier protein] + NADPH  (cytosol)
   Genes: Soil810|Soil810.peg.3931 or Soil810|Soil810.peg.685 or Soil810|Soil810.peg.2382

1463. MNXR108883_c
   2 H+ + NADH + But-2-enoyl-[acyl-carrier protein] -> Butyryl ACP + NAD+  (cytosol)
   Genes: Soil810|Soil810.peg.2382

1464. MNXR108884_c
   Butyryl ACP + NADP+ <-> H+ + But-2-enoyl-[acyl-carrier protein] + NADPH  (cytosol)
   Genes: Soil810|Soil810.peg.3931 or Soil810|Soil810.peg.685 or Soil810|Soil810.peg.2382

1465. MNXR109252_c
   Decanoyl ACP + NAD+ <-> H+ + NADH + Trans-Dec-2-enoyl-[acyl-carrier protein]  (cytosol)
   Genes: Soil810|Soil810.peg.2382

1466. MNXR109253_c
   Decanoyl ACP + NADP+ <-> H+ + Trans-Dec-2-enoyl-[acyl-carrier protein] + NADPH  (cytosol)
   Genes: Soil810|Soil810.peg.3931 or Soil810|Soil810.peg.685 or Soil810|Soil810.peg.2382

1467. MNXR95876_c
   Dodecanoly-phosphate (n-C12:0) + H2O -> 2 H+ + Dodecanoate (n-C12:0) + Phosphate  (cytosol)
   Genes: Soil810|Soil810.peg.1588

1468. MNXR95880_c
   Hexadecanoyl-phosphate (n-C16:1) + H2O -> 2 H+ + Phosphate + Hexadecenoate (n-C16:1)  (cytosol)
   Genes: Soil810|Soil810.peg.1588

1469. MNXR97892_c
   H2O + Trans-Hexadec-2-enoyl-CoA -> (S)-3-Hydroxyhexadecanoyl-CoA  (cytosol)
   Genes: Soil810|Soil810.peg.1448 or Soil810|Soil810.peg.2104 or Soil810|Soil810.peg.738 or Soil810|Soil810.peg.1474 or Soil810|Soil810.peg.2655 or Soil810|Soil810.peg.1246 or Soil810|Soil810.peg.3794 or Soil810|Soil810.peg.2398

1470. MNXR100548_c_2
   NAD+ + (S)-3-Hydroxyhexadecanoyl-CoA -> H+ + NADH + 3-Oxohexadecanoyl-CoA  (cytosol)
   Genes: Soil810|Soil810.peg.2104 or Soil810|Soil810.peg.939

1471. MNXR95203_c_2
   CoA + 3-Oxohexadecanoyl-CoA -> Acetyl-CoA + Tetradecanoyl-CoA (n-C14:0CoA)  (cytosol)
   Genes: Soil810|Soil810.peg.2105 or Soil810|Soil810.peg.2205

1472. MNXR95879_c
   Hexadecanoyl-phosphate (n-C16:0) + H2O -> 2 H+ + Hexadecanoate (n-C16:0) + Phosphate  (cytosol)
   Genes: Soil810|Soil810.peg.1588

1473. MNXR95882_c
   Octadecanoyl-phosphate (n-C18:1) + H2O -> 2 H+ + Octadecenoate (n-C18:1) + Phosphate  (cytosol)
   Genes: Soil810|Soil810.peg.1588

1474. MNXR95881_c
   Octadecanoyl-phosphate (n-C18:0) + H2O -> 2 H+ + Octadecanoate (n-C18:0) + Phosphate  (cytosol)
   Genes: Soil810|Soil810.peg.1588

1475. MNXR111353_c
   H+ + NADH + Trans-octadec-2-enoyl-[acyl-carrier protein] -> Stearoyl acyl carrier protein + NAD+  (cytosol)
   Genes: Soil810|Soil810.peg.2382

1476. MNXR109258_c
   H+ + NADH + Trans-Hexadec-2-enoyl-[acyl-carrier protein] -> NAD+ + hexadecanoyl acp  (cytosol)
   Genes: Soil810|Soil810.peg.2382

1477. MNXR109259_c
   NADP+ + 2 hexadecanoyl acp <-> H+ + Trans-Hexadec-2-enoyl-[acyl-carrier protein] + NADPH  (cytosol)
   Genes: Soil810|Soil810.peg.3931 or Soil810|Soil810.peg.685 or Soil810|Soil810.peg.2382

1478. MNXR95377_c
   H2O + N2-Acetyl-L-ornithine -> Acetate + Ornithine  (cytosol)
   Genes: Soil810|Soil810.peg.2356

1479. MNXR95450_c
   AMP + ATP <-> 2 ADP  (cytosol)
   Genes: Soil810|Soil810.peg.1147

1480. MNXR95452_c
   AMP + GTP <-> GDP + ADP  (cytosol)
   Genes: Soil810|Soil810.peg.1147

1481. MNXR95444_c
   ATP -> Diphosphate + CAMP  (cytosol)
   Genes: Soil810|Soil810.peg.247 or Soil810|Soil810.peg.2654 or Soil810|Soil810.peg.3029 or Soil810|Soil810.peg.3548

1482. MNXR95886_c
   H2O + CAMP -> H+ + AMP  (cytosol)
   Genes: Soil810|Soil810.peg.3494

1483. MNXR95546_c
   H2O + N-Acetyl-D-glucosamine(anhydrous)N-Acetylmuramyl-tetrapeptide -> N-Acetyl-D-glucosamine(anhydrous)N-Acetylmuramic acid + L-alanine-D-glutamate-meso-2,6-diaminoheptanedioate-D-alanine  (cytosol)
   Genes: Soil810|Soil810.peg.1558

1484. MNXR95550_c
   H2O + N-Acetyl-D-glucosamine(anhydrous)N-Acetylmuramic acid -> N-Acetyl-D-glucosamine + 1,6-anhydrous-N-Acetylmuramate  (cytosol)
   Genes: Soil810|Soil810.peg.2386 or Soil810|Soil810.peg.3935 or Soil810|Soil810.peg.4345

1485. MNXR95249_c
   N-Acetyl-D-glucosamine + ATP -> H+ + N-Acetyl-D-glucosamine 6-phosphate + ADP  (cytosol)

1486. MNXR95840_c
   H2O + ATP + 1,6-anhydrous-N-Acetylmuramate -> H+ + ADP + N-acetylmuramate 6-phosphate  (cytosol)

1487. MNXR95273_c
   H2O + N-acetylmuramate 6-phosphate -> D-Lactate + N-Acetyl-D-glucosamine 6-phosphate  (cytosol)
   Genes: Soil810|Soil810.peg.3940

1488. MNXR95049_c
   H2O + L-alanine-D-glutamate-meso-2,6-diaminoheptanedioate-D-alanine -> D-Alanine + L-alanine-D-glutamate-meso-2,6-diaminoheptanedioate  (cytosol)

1489. MNXR95547_c
   H2O + N-Acetyl-D-glucosamine(anhydrous)N-Acetylmuramyl-tetrapeptide -> D-Alanine + N-Acetyl-D-glucosamine(anhydrous)N-Acetylmuramyl-tripeptide  (cytosol)

1490. MNXR95543_c
   H2O + N-Acetyl-D-glucosamine(anhydrous)N-Acetylmuramyl-tripeptide -> N-Acetyl-D-glucosamine(anhydrous)N-Acetylmuramic acid + L-alanine-D-glutamate-meso-2,6-diaminoheptanedioate  (cytosol)
   Genes: Soil810|Soil810.peg.1558

1491. MNXR95544_c
   H2O + N-Acetyl-D-glucosamine(anhydrous)N-Acetylmuramyl-tripeptide -> N-Acetyl-D-glucosamine + 1,6-anhydrous-N-Acetylmuramyl-tripeptide  (cytosol)
   Genes: Soil810|Soil810.peg.2386 or Soil810|Soil810.peg.3935 or Soil810|Soil810.peg.4345

1492. MNXR95792_c
   H2O + 1,6-anhydrous-N-Acetylmuramyl-tripeptide -> L-alanine-D-glutamate-meso-2,6-diaminoheptanedioate + 1,6-anhydrous-N-Acetylmuramate  (cytosol)
   Genes: Soil810|Soil810.peg.1558

1493. MNXR95548_c
   H2O + N-Acetyl-D-glucosamine(anhydrous)N-Acetylmuramyl-tetrapeptide -> N-Acetyl-D-glucosamine + 1,6-anhydrous-N-Acetylmuramyl-tetrapeptide  (cytosol)
   Genes: Soil810|Soil810.peg.2386 or Soil810|Soil810.peg.3935 or Soil810|Soil810.peg.4345

1494. MNXR95793_c
   H2O + 1,6-anhydrous-N-Acetylmuramyl-tetrapeptide -> L-alanine-D-glutamate-meso-2,6-diaminoheptanedioate-D-alanine + 1,6-anhydrous-N-Acetylmuramate  (cytosol)
   Genes: Soil810|Soil810.peg.1558

1495. MNXR95708_c
   Methanol + NAD+ <-> H+ + NADH + Formaldehyde  (cytosol)
   Genes: Soil810|Soil810.peg.1583 or Soil810|Soil810.peg.4490

1496. MNXR95743_c
   H2O + Phenylacetaldehyde + NAD+ <-> 2 H+ + NADH + Phenylacetic acid  (cytosol)
   Genes: Soil810|Soil810.peg.1531

1497. MNXR95742_c
   H2O + Phenylacetaldehyde + NADP+ <-> H+ + Phenylacetic acid + NADPH  (cytosol)
   Genes: Soil810|Soil810.peg.1788

1498. MNXR95751_c
   H2O + NAD+ + Propanal -> 2 H+ + NADH + Propionate (n-C3:0)  (cytosol)
   Genes: Soil810|Soil810.peg.2626

1499. MNXR95222_c
   CoA + Propionate (n-C3:0) + ATP -> Diphosphate + AMP + Propanoyl-CoA  (cytosol)
   Genes: Soil810|Soil810.peg.1637 or Soil810|Soil810.peg.373 or Soil810|Soil810.peg.4083

1500. MNXR95754_c
   H2O + NADP+ + Propanal -> 2 H+ + Propionate (n-C3:0) + NADPH  (cytosol)
   Genes: Soil810|Soil810.peg.168

1501. MNXR96130_c
   H+ + H2O + ATP -> Ammonium + ITP  (cytosol)
   Genes: none (spontaneous)

1502. MNXR96241_c
   Cellobiose + H2O -> 2 D-Glucose  (cytosol)
   Genes: Soil810|Soil810.peg.3039 or Soil810|Soil810.peg.3925

1503. MNXR96242_c
   H2O + 6pgg c -> D-Glucose 6-phosphate + D-Glucose  (cytosol)
   Genes: Soil810|Soil810.peg.3633

1504. MNXR96466_c
   Cobinamide + H2O + ATP -> Diphosphate + Phosphate + Adenosyl cobinamide  (cytosol)

1505. MNXR138162_c
   H2O + ATP + Cob(I)alamin -> Diphosphate + Adenosylcobalamin + Phosphate  (cytosol)

1506. MNXR96668_c
   Cyclohexa-1,5-dienecarbonyl-CoA + H2O <-> 6-Hydroxycyclohex-1-ene-1-carboxyl-CoA  (cytosol)

1507. MNXR100674_c
   6-Hydroxycyclohex-1-ene-1-carboxyl-CoA + NAD+ <-> 5 H+ + NADH + 6-oxocyclohex-1-ene-1-carboxyl-CoA  (cytosol)

1508. MNXR102147_c
   4 H+ + 2 H2O + 6-oxocyclohex-1-ene-1-carboxyl-CoA <-> 3-Hydroxypimelyl-CoA  (cytosol)

1509. MNXR94897_c
   3-Hydroxypimelyl-CoA + NAD+ <-> H+ + NADH + 3-Oxopimeloyl-CoA  (cytosol)
   Genes: Soil810|Soil810.peg.1448

1510. MNXR96827_c
   Carbon monoxide + H2O + 2 Ferredoxin (oxidized) 2[4Fe-4S] -> 2 H+ + CO2 + 2 Ferredoxin (reduced) 2[4Fe-4S]  (cytosol)
   Genes: Soil810|Soil810.peg.3752 and Soil810|Soil810.peg.4266 and Soil810|Soil810.peg.4267

1511. MNXR126297_c
   H2O + GTP -> Diphosphate + Cyclic pyranopterin monophosphate  (cytosol)
   Genes: Soil810|Soil810.peg.727 or (Soil810|Soil810.peg.2387 and Soil810|Soil810.peg.727)

1512. MNXR96966_c
   0.5 O2 + 2 Ferrocytochrome c C42H53FeN8O6S2 -> H2O + 2 Ferricytochrome c C42H52FeN8O6S2  (cytosol)
   Genes: Soil810|Soil810.peg.2007 and Soil810|Soil810.peg.2008 and Soil810|Soil810.peg.2015 and Soil810|Soil810.peg.2433

1513. MNXR97091_c
   ATP + 1,2-Diacyl-sn-glycerol (didodecanoyl, n-C12:0) -> H+ + ADP + 1,2-didodecanoyl-sn-glycerol 3-phosphate  (cytosol)

1514. MNXR97092_c
   1,2-Diacyl-sn-glycerol (ditetradecanoyl, n-C14:0) + ATP -> H+ + 1,2-ditetradecanoyl-sn-glycerol 3-phosphate + ADP  (cytosol)

1515. MNXR97093_c
   ATP + 1,2-Diacyl-sn-glycerol (ditetradec-7-enoyl, n-C14:1) -> H+ + ADP + 1,2-ditetradec-7-enoyl-sn-glycerol 3-phosphate  (cytosol)

1516. MNXR97094_c
   ATP + 1,2-Diacyl-sn-glycerol (dihexadecanoyl, n-C16:0) -> H+ + 1,2-dihexadecanoyl-sn-glycerol 3-phosphate + ADP  (cytosol)
   Genes: Soil810|Soil810.peg.1197

1517. MNXR97097_c
   ATP + 1,2-Diacyl-sn-glycerol (dihexadec-9-enoyl, n-C16:1) -> H+ + ADP + 1,2-dihexadec-9-enoyl-sn-glycerol 3-phosphate  (cytosol)

1518. MNXR97100_c
   ATP + 1,2-Diacyl-sn-glycerol (dioctadec-11-enoyl, n-C18:1) -> H+ + ADP + 1,2-dioctadec-11-enoyl-sn-glycerol 3-phosphate  (cytosol)

1519. MNXR97353_c
   2 GTP -> 2 Diphosphate + Cyclic diguanosine monophosphate  (cytosol)
   Genes: Soil810|Soil810.peg.1680 or Soil810|Soil810.peg.2430 or Soil810|Soil810.peg.327 or Soil810|Soil810.peg.41

1520. MNXR96524_c
   H2O + Cyclic diguanosine monophosphate -> H+ + 5-Phosphoguanylyl(3->5)guanosine  (cytosol)
   Genes: Soil810|Soil810.peg.1030 or Soil810|Soil810.peg.1342 or Soil810|Soil810.peg.4511 or Soil810|Soil810.peg.614 or Soil810|Soil810.peg.925

1521. MNXR101036_c
   H2O + 5-Phosphoguanylyl(3->5)guanosine -> H+ + 2 GMP  (cytosol)

1522. MNXR99130_c
   H2O + Tetradecenoyl-CoA (n-C14:1CoA) -> H+ + CoA + Tetradecenoate (n-C14:1)  (cytosol)
   Genes: Soil810|Soil810.peg.2804

1523. MNXR99215_c
   H+ + NADH + FAD -> FADH2 + NAD+  (cytosol)
   Genes: Soil810|Soil810.peg.2538

1524. MNXR99471_c
   Fe2+ + Protoporphyrin -> 2 H+ + Protoheme  (cytosol)
   Genes: Soil810|Soil810.peg.2065

1525. MNXR99561_e
   4 H+ + 4 Fe2+ + O2 -> 4 Fe3+ + 2 H2O  (extracellular space)
   Genes: Soil810|Soil810.peg.3095

1526. MNXR99652_c
   D-Fructose 1-phosphate + ATP -> H+ + D-Fructose 1,6-bisphosphate + ADP  (cytosol)
   Genes: Soil810|Soil810.peg.3273

1527. MNXR100136_e
   H2O + Reduced glutathione <-> Cys-Gly + L-Glutamate  (extracellular space)
   Genes: Soil810|Soil810.peg.1088

1528. MNXR100353_c
   (R)-S-Lactoylglutathione + H2O -> H+ + D-Lactate + Reduced glutathione  (cytosol)
   Genes: Soil810|Soil810.peg.2232 or Soil810|Soil810.peg.890

1529. MNXR100390_c
   ATP + D-Gluconate -> H+ + 6-Phospho-D-gluconate + ADP  (cytosol)
   Genes: Soil810|Soil810.peg.2765

1530. MNXR138491_c
   H2O + GTP -> H+ + Formate + 2-Amino-4-hydroxy-6-(erythro-1,2,3-trihydroxypropyl)dihydropteridine triphosphate  (cytosol)
   Genes: Soil810|Soil810.peg.474

1531. MNXR138250_c
   H2O + 2-Amino-4-hydroxy-6-(erythro-1,2,3-trihydroxypropyl)dihydropteridine triphosphate -> H+ + Diphosphate + Dihydroneopterin monophosphate  (cytosol)
   Genes: Soil810|Soil810.peg.1229 or Soil810|Soil810.peg.2432 or Soil810|Soil810.peg.2607 or Soil810|Soil810.peg.2805 or Soil810|Soil810.peg.4308 or Soil810|Soil810.peg.4311

1532. MNXR126238_c
   Dihydroneopterin monophosphate + H2O -> Dihydroneopterin + Phosphate  (cytosol)
   Genes: Soil810|Soil810.peg.1010 or Soil810|Soil810.peg.2805 or Soil810|Soil810.peg.4311

1533. MNXR100454_c
   3 H2O + GTP -> 2 H+ + Diphosphate + Formate + 2 5 Diamino 6 hydroxy 4 5 phosphoribosylamino pyrimidine C9H14N5O8P  (cytosol)
   Genes: Soil810|Soil810.peg.2543 or Soil810|Soil810.peg.3915

1534. MNXR97430_c
   H+ + H2O + 2 5 Diamino 6 hydroxy 4 5 phosphoribosylamino pyrimidine C9H14N5O8P -> Ammonium + 5-Amino-6-(5'-phosphoribosylamino)uracil  (cytosol)
   Genes: Soil810|Soil810.peg.2545

1535. MNXR95898_c
   H+ + 5-Amino-6-(5'-phosphoribosylamino)uracil + NADPH -> 5-Amino-6-(5'-phosphoribitylamino)uracil + NADP+  (cytosol)
   Genes: Soil810|Soil810.peg.108 or Soil810|Soil810.peg.2117

1536. MNXR96145_c
   5-Amino-6-(5'-phosphoribitylamino)uracil + H2O -> 4-(1-D-Ribitylamino)-5-aminouracil + Phosphate  (cytosol)

1537. MNXR100455_c
   3 H2O + GTP -> 2 H+ + Diphosphate + Formate + 2,5-Diamino-6-(ribosylamino)-4-(3H)-pyrimidinone 5'-phosphate  (cytosol)
   Genes: Soil810|Soil810.peg.3915

1538. MNXR97435_c
   H+ + H2O + 2,5-Diamino-6-(ribosylamino)-4-(3H)-pyrimidinone 5'-phosphate -> Ammonium + 5-Amino-6-(5'-phosphoribosylamino)uracil  (cytosol)
   Genes: Soil810|Soil810.peg.108 or Soil810|Soil810.peg.2545

1539. MNXR100458_c
   2 H2O + GTP -> 2 H+ + GMP + 2 Phosphate  (cytosol)
   Genes: Soil810|Soil810.peg.2229

1540. MNXR100459_c
   H+ + H2O + GTP -> Ammonium + XTP  (cytosol)
   Genes: none (spontaneous)

1541. MNXR138659_c
   XTP + H2O -> H+ + Diphosphate + Xanthosine 5'-phosphate  (cytosol)
   Genes: Soil810|Soil810.peg.2756

1542. MNXR102051_c
   XTP + H2O -> H+ + Diphosphate + XMP  (cytosol)
   Genes: Soil810|Soil810.peg.2756

1543. MNXR100463_c
   GTP -> Diphosphate + 3',5'-Cyclic GMP  (cytosol)
   Genes: Soil810|Soil810.peg.3548

1544. MNXR100078_c
   H2O + 3',5'-Cyclic GMP -> H+ + GMP  (cytosol)
   Genes: Soil810|Soil810.peg.3494

1545. MNXR100546_c_2
   (S)-3-Hydroxydodecanoyl-CoA + NAD+ -> H+ + NADH + 3-Oxododecanoyl-CoA  (cytosol)
   Genes: Soil810|Soil810.peg.2104 or Soil810|Soil810.peg.939

1546. MNXR95199_c_2
   CoA + 3-Oxododecanoyl-CoA -> Decanoyl-CoA (n-C10:0CoA) + Acetyl-CoA  (cytosol)
   Genes: Soil810|Soil810.peg.2105 or Soil810|Soil810.peg.2205

1547. MNXR95298_c
   Decanoyl-CoA (n-C10:0CoA) + FAD <-> FADH2 + Trans-Dec-2-enoyl-CoA  (cytosol)
   Genes: Soil810|Soil810.peg.1270 or Soil810|Soil810.peg.130 or Soil810|Soil810.peg.131 or Soil810|Soil810.peg.149 or Soil810|Soil810.peg.2119 or Soil810|Soil810.peg.3928

1548. MNXR95312_c
   H+ + NADH + Trans-Dec-2-enoyl-CoA -> Decanoyl CoA C31H50N7O17P3S + NAD+  (cytosol)
   Genes: Soil810|Soil810.peg.131

1549. MNXR109095_c
   FAD + Decanoyl CoA C31H50N7O17P3S <-> FADH2 + Trans-Dec-2-enoyl-CoA  (cytosol)
   Genes: Soil810|Soil810.peg.2203 or Soil810|Soil810.peg.2794 or Soil810|Soil810.peg.3929

1550. MNXR97889_c
   H2O + Trans-Dec-2-enoyl-CoA -> (S)-3-Hydroxydecanoyl-CoA  (cytosol)
   Genes: Soil810|Soil810.peg.2104

1551. MNXR100545_c_2
   (S)-3-Hydroxydecanoyl-CoA + NAD+ -> H+ + NADH + 3-Oxodecanoyl-CoA  (cytosol)
   Genes: Soil810|Soil810.peg.2104 or Soil810|Soil810.peg.939

1552. MNXR95198_c_2
   CoA + 3-Oxodecanoyl-CoA -> Acetyl-CoA + Octanoyl-CoA (n-C8:0CoA)  (cytosol)
   Genes: Soil810|Soil810.peg.2105 or Soil810|Soil810.peg.2205

1553. MNXR99127_c
   Decanoyl-CoA (n-C10:0CoA) + H2O -> H+ + CoA + Decanoate (n-C10:0)  (cytosol)
   Genes: Soil810|Soil810.peg.2804

1554. MNXR95200_c
   CoA + 3-Oxododecanoyl-CoA -> Acetyl-CoA + Decanoyl CoA C31H50N7O17P3S  (cytosol)
   Genes: Soil810|Soil810.peg.2105

1555. MNXR100549_c_2
   (S)-3-Hydroxyoctadecanoyl-CoA + NAD+ -> H+ + NADH + 3-Oxooctadecanoyl-CoA  (cytosol)
   Genes: Soil810|Soil810.peg.2104

1556. MNXR101194_c
   H2O + 2-Acyl-sn-glycero-3-phosphoglycerol (n-C16:1) -> H+ + Glycerophosphoglycerol + Hexadecenoate (n-C16:1)  (cytosol)

1557. MNXR100413_c
   H2O + Glycerophosphoglycerol -> H+ + Glycerol 3-phosphate + Glycerol  (cytosol)
   Genes: Soil810|Soil810.peg.2480 or Soil810|Soil810.peg.4044

1558. MNXR101336_c
   H2O + Maltose 6'-phosphate -> D-Glucose 6-phosphate + D-Glucose  (cytosol)
   Genes: Soil810|Soil810.peg.3633

1559. MNXR101426_e
   Two linked disacharide pentapeptide murein units (uncrosslinked, middle of chain) -> D-Alanine + Two disacharide linked murein units, pentapeptide crosslinked tetrapeptide (A2pm->D-ala) (middle of chain)  (extracellular space)
   Genes: Soil810|Soil810.peg.1711

1560. MNXR101429_e
   H2O + Two disacharide linked murein units, pentapeptide crosslinked tetrapeptide (A2pm->D-ala) (middle of chain) -> D-Alanine + Two disacharide linked murein units, tetrapeptide corsslinked tetrapeptide (A2pm->D-ala) (middle of chain)  (extracellular space)
   Genes: Soil810|Soil810.peg.1112

1561. MNXR101434_e
   H2O + Two disacharide linked murein units, tetrapeptide corsslinked tetrapeptide (A2pm->D-ala) (middle of chain) -> Two linked disacharide tetrapeptide murein units (uncrosslinked, middle of chain)  (extracellular space)
   Genes: Soil810|Soil810.peg.1112

1562. MNXR101626_e
   Two linked disacharide tetrapeptide murein units (uncrosslinked, middle of chain) -> 2 N-Acetyl-D-glucosamine(anhydrous)N-Acetylmuramyl-tetrapeptide  (extracellular space)

1563. MNXR101436_e
   H2O + Two disacharide linked murein units, pentapeptide crosslinked tetrapeptide (A2pm->D-ala) (middle of chain) -> Two linked disacharide pentapeptide and tetrapeptide murein units (uncrosslinked, middle of chain)  (extracellular space)
   Genes: Soil810|Soil810.peg.1112

1564. MNXR101432_e
   H2O + Two linked disacharide pentapeptide and tetrapeptide murein units (uncrosslinked, middle of chain) -> D-Alanine + Two linked disacharide tetrapeptide murein units (uncrosslinked, middle of chain)  (extracellular space)
   Genes: Soil810|Soil810.peg.1112

1565. MNXR101428_e
   Three linked disacharide pentapeptide murein units (uncrosslinked, middle of chain) -> 2 D-Alanine + Three disacharide linked murein units (pentapeptide crosslinked tetrapeptide (A2pm->D-ala) tetrapeptide corsslinked tetrapeptide (A2pm->D-ala)) (middle of chain)  (extracellular space)
   Genes: Soil810|Soil810.peg.1711

1566. MNXR101430_e
   H2O + Three disacharide linked murein units (pentapeptide crosslinked tetrapeptide (A2pm->D-ala) tetrapeptide corsslinked tetrapeptide (A2pm->D-ala)) (middle of chain) -> D-Alanine + Three disacharide linked murein units (tetrapeptide crosslinked tetrapeptide (A2pm->D-ala) & tetrapeptide corsslinked tetrapeptide (A2pm->D-ala)) (middle of chain)  (extracellular space)
   Genes: Soil810|Soil810.peg.1112

1567. MNXR101437_e
   H2O + Three disacharide linked murein units (tetrapeptide crosslinked tetrapeptide (A2pm->D-ala) & tetrapeptide corsslinked tetrapeptide (A2pm->D-ala)) (middle of chain) -> Three disacharide linked murein units (tetrapeptide crosslinked tetrapeptide (A2pm->D-ala), one uncrosslinked tetrapaptide) (middle of chain)  (extracellular space)
   Genes: Soil810|Soil810.peg.1112